# Nucleotide metabolism - Mycoplasma phocoenae
KEGG pathway mphe01232
Organism: Mycoplasma phocoenae (Prokaryotes > Bacteria > Mycoplasmatota > Mycoplasma)
Derived from the reference map by orthology, which does not show that the pathway is active here.
Only part of this genome's gene assignments is listed here.
Class: Pathway map

[Deoxyribonucleotide biosynthesis, ADP/GDP/CDP/UDP => dATP/dGTP/dCTP/dUTP (module M00053, partly present)]
(1) ADP => dADP. dADP + Thioredoxin disulfide + H2O <=> Thioredoxin + ADP (R02017, EC 1.17.4.1). Catalysed by ribonucleoside-diphosphate reductase alpha chain: nrdE (HGG69_00665); ribonucleoside-diphosphate reductase beta chain: nrdF (HGG69_00675).
(2) dADP <=> dATP. Reaction R01137.
(3) New starting compound: GDP => dGDP. dGDP + Thioredoxin disulfide + H2O <=> GDP + Thioredoxin (R02019, EC 1.17.4.1). Catalysed by ribonucleoside-diphosphate reductase alpha chain: nrdE; ribonucleoside-diphosphate reductase beta chain: nrdF.
(4) dGDP <=> dGTP. Reaction R01857.
(5) New starting compound: CDP => dCDP. dCDP + Thioredoxin disulfide + H2O <=> Thioredoxin + CDP (R02024, EC 1.17.4.1). Catalysed by ribonucleoside-diphosphate reductase alpha chain: nrdE; ribonucleoside-diphosphate reductase beta chain: nrdF.
(6) dCDP <=> dCTP. Reaction R02326.
(7) New starting compound: UDP <=> dUDP. dUDP + Thioredoxin disulfide + H2O <=> Thioredoxin + UDP (R02018, EC 1.17.4.1). Catalysed by ribonucleoside-diphosphate reductase alpha chain: nrdE; ribonucleoside-diphosphate reductase beta chain: nrdF.
(8) dUDP <=> dUTP. Reaction R02331.

[Further reactions]
- dUMP => dTMP. dUMP + 5,10-Methylenetetrahydrofolate <=> Dihydrofolate + dTMP (R02101, EC 2.1.1.45). Catalysed by thymidylate synthase: HGG69_00145.
- Inosine <=> Hypoxanthine. Inosine + Orthophosphate <=> Hypoxanthine + alpha-D-Ribose 1-phosphate (R01863, EC 2.4.2.1). Catalysed by purine-nucleoside phosphorylase: deoD (HGG69_01565).
- GMP <=> GDP. ATP + GMP <=> ADP + GDP (R00332, EC 2.7.4.8). Catalysed by guanylate kinase: gmk (HGG69_00915).
- UMP <=> UDP. ATP + UMP <=> ADP + UDP (R00158, EC 2.7.4.22). Catalysed by uridylate kinase: HGG69_00835.
- Guanosine <=> Guanine. Guanosine + Orthophosphate <=> Guanine + alpha-D-Ribose 1-phosphate (R02147, EC 2.4.2.1). Catalysed by purine-nucleoside phosphorylase: deoD.
- Hypoxanthine => IMP. IMP + Diphosphate <=> Hypoxanthine + 5-Phospho-alpha-D-ribose 1-diphosphate (R01132, EC 2.4.2.8). Catalysed by hypoxanthine phosphoribosyltransferase: hpt (HGG69_01685).
- Deoxyguanosine <=> Guanine. Deoxyguanosine + Orthophosphate <=> Guanine + 2-Deoxy-D-ribose 1-phosphate (R01969, EC 2.4.2.1). Catalysed by purine-nucleoside phosphorylase: deoD.
- Guanine => GMP. GMP + Diphosphate <=> Guanine + 5-Phospho-alpha-D-ribose 1-diphosphate (R01229, EC 2.4.2.8). Catalysed by hypoxanthine phosphoribosyltransferase: hpt.
- dGMP <=> dGDP. ATP + dGMP <=> ADP + dGDP (R02090, EC 2.7.4.8). Catalysed by guanylate kinase: gmk.
- Uracil => UMP. UMP + Diphosphate <=> Uracil + 5-Phospho-alpha-D-ribose 1-diphosphate (R00966, EC 2.4.2.9). Catalysed by uracil phosphoribosyltransferase: upp (HGG69_01580).
- CMP <=> CDP. ATP + CMP <=> ADP + CDP (R00512, EC 2.7.4.25). Catalysed by CMP/dCMP kinase: cmk (HGG69_01420).
- Cytidine => Uridine. Cytidine + H2O <=> Uridine + Ammonia (R01878, EC 3.5.4.5). Catalysed by cytidine deaminase: cdd (HGG69_01505).
- Deoxyuridine => dUMP. ATP + Deoxyuridine <=> ADP + dUMP (R02099, EC 2.7.1.21). Catalysed by thymidine kinase: HGG69_02745.
- dCMP <=> dCDP. ATP + dCMP <=> ADP + dCDP (R01665, EC 2.7.4.25). Catalysed by CMP/dCMP kinase: cmk.
- Deoxycytidine => Deoxyuridine. Deoxycytidine + H2O <=> Deoxyuridine + Ammonia (R02485, EC 3.5.4.5). Catalysed by cytidine deaminase: cdd.
- Thymidine => dTMP. ATP + Thymidine <=> ADP + dTMP (R01567, EC 2.7.1.21). Catalysed by thymidine kinase: HGG69_02745.
- Adenosine <=> Adenine. Adenosine + Orthophosphate <=> Adenine + alpha-D-Ribose 1-phosphate (R01561, EC 2.4.2.1). Catalysed by purine-nucleoside phosphorylase: deoD.
- Xanthine => Xanthosine 5'-phosphate. Xanthosine 5'-phosphate + Diphosphate <=> Xanthine + 5-Phospho-alpha-D-ribose 1-diphosphate (R02142, EC 2.4.2.8). Catalysed by hypoxanthine phosphoribosyltransferase: hpt.
- Xanthosine <=> Xanthine. Xanthosine + Orthophosphate <=> Xanthine + alpha-D-Ribose 1-phosphate (R02297, EC 2.4.2.1). Catalysed by purine-nucleoside phosphorylase: deoD.
- XTP => Xanthosine 5'-phosphate. XTP + H2O <=> Xanthosine 5'-phosphate + Diphosphate (R02720, EC 3.6.1.66). Catalysed by XTP/dITP diphosphohydrolase: rdgB (HGG69_02900).
- dITP => 2'-Deoxyinosine 5'-phosphate. dITP + H2O <=> 2'-Deoxyinosine 5'-phosphate + Diphosphate (R03531, EC 3.6.1.66). Catalysed by XTP/dITP diphosphohydrolase: rdgB.
- Deoxyinosine <=> Hypoxanthine. Deoxyinosine + Orthophosphate <=> Hypoxanthine + 2-Deoxy-D-ribose 1-phosphate (R02748, EC 2.4.2.1). Catalysed by purine-nucleoside phosphorylase: deoD.
- Deoxyadenosine <=> Adenine. Deoxyadenosine + Orthophosphate <=> Adenine + 2-Deoxy-D-ribose 1-phosphate (R02557, EC 2.4.2.1). Catalysed by purine-nucleoside phosphorylase: deoD.
